Cardiolipin Biosynthesis CL(a-13:0/i-13:0/i-16:0/i-19:0) (SMP0045769, PW046675)

Organism: Homo sapiens
Category: Disease

Description
Cardiolipin (CL) is an important component of the inner mitochondrial membrane where it constitutes about 20% of the total lipid composition. It is essential for the optimal function of numerous enzymes that are involved in mitochondrial energy metabolism. (Wikipedia) Cardiolipin biosynthesis occurs mainly in the mitochondria, but there also exists an alternative synthesis route for CDP-diacylglycerol that takes place in the endoplasmic reticulum. This second route may supplement this pathway. All membrane-localized enzymes are coloured dark green in the image. First, dihydroxyacetone phosphate (or glycerone phosphate) from glycolysis is used by the cytosolic enzyme glycerol-3-phosphate dehydrogenase [NAD(+)] to synthesize sn-glycerol 3-phosphate. Second, the mitochondrial outer membrane enzyme glycerol-3-phosphate acyltransferase esterifies an acyl-group to the sn-1 position of sn-glycerol 3-phosphate to form 1-acyl-sn-glycerol 3-phosphate (lysophosphatidic acid or LPA). Third, the enzyme 1-acyl-sn-glycerol-3-phosphate acyltransferase converts LPA into phosphatidic acid (PA or 1,2-diacyl-sn-glycerol 3-phosphate) by esterifying an acyl-group to the sn-2 position of the glycerol backbone. PA is then transferred to the inner mitochondrial membrane to continue cardiolipin synthesis. Fourth, magnesium-dependent phosphatidate cytidylyltransferase catalyzes the conversion of PA into CDP-diacylglycerol. Fifth, CDP-diacylglycerol--glycerol-3-phosphate 3-phosphatidyltransferase synthesizes phosphatidylglycerophosphate (PGP). Sixth, phosphatidylglycerophosphatase and protein-tyrosine phosphatase dephosphorylates PGP to form phosphatidylglycerol (PG). Last, cardiolipin synthase catalyzes the synthesis of cardiolipin by transferring a phosphatidyl group from a second CDP-diacylglycerol to PG. It requires a divalent metal cation cofactor. Newly synthesized cardiolipins undergo remodeling, a process carried out by the enzyme tafazzin. A mutated tafazzin gene disrupts this post-synthetic remodeling and causes Barth syndrome (BTHS), an X-linked human disease (PMID: 16973164). BTHS patients seem to lack acyl specificity and consequently, many potential cardiolipin species can exist (PMID: 16226238).

Reactions and transport
1. NADH + Dihydroxyacetone phosphate + Hydrogen Ion => NAD + Glycerol 3-phosphate; catalysed by Glycerol-3-phosphate dehydrogenase [NAD(+)], cytoplasmic (GPD1)
2. Anteisotridecanoyl-CoA + Glycerol 3-phosphate => Coenzyme A + LPA(a-13:0/0:0); catalysed by Glycerol-3-phosphate acyltransferase 1, mitochondrial (GPAM)
3. LPA(a-13:0/0:0) + Isotridecanoyl-CoA => Coenzyme A + PA(a-13:0/i-13:0); catalysed by 1-acyl-sn-glycerol-3-phosphate acyltransferase epsilon (AGPAT5)
4. Cytidine triphosphate + PA(a-13:0/i-13:0) => CDP-DG(a-13:0/i-13:0) + Pyrophosphate; catalysed by Phosphatidate cytidylyltransferase 2 (CDS2); EC 2.7.7.41
5. CDP-DG(a-13:0/i-13:0) + Glycerol 3-phosphate => Cytidine monophosphate + PGP(a-13:0/i-13:0); catalysed by CDP-diacylglycerol--glycerol-3-phosphate 3-phosphatidyltransferase, mitochondrial (PGS1); EC 2.7.8.5
6. PGP(a-13:0/i-13:0) + Water => PG(a-13:0/i-13:0) + Phosphate; catalysed by Phosphatidylglycerophosphatase and protein-tyrosine phosphatase 1 (PTPMT1)
7. PG(a-13:0/i-13:0) + CDP-DG(i-16:0/i-19:0) => Cytidine monophosphate + CL(a-13:0/i-13:0/i-16:0/i-19:0); catalysed by Cardiolipin synthase (CRLS1)

Linked pathways
Glycolysis via Dihydroxyacetone phosphate

Proteins
Phosphatidate cytidylyltransferase 2 (CDS2, O95674); Cardiolipin synthase (CRLS1, Q9UJA2); CDP-diacylglycerol--glycerol-3-phosphate 3-phosphatidyltransferase, mitochondrial (PGS1, Q32NB8); Glycerol-3-phosphate acyltransferase 1, mitochondrial (GPAM, Q9HCL2); Glycerol-3-phosphate dehydrogenase [NAD(+)], cytoplasmic (GPD1, P21695); Phosphatidylglycerophosphatase and protein-tyrosine phosphatase 1 (PTPMT1, Q8WUK0); 1-acyl-sn-glycerol-3-phosphate acyltransferase epsilon (AGPAT5, Q9NUQ2)

Metabolites
Anteisotridecanoyl-CoA; CDP-DG(a-13:0/i-13:0); CDP-DG(i-16:0/i-19:0); CL(a-13:0/i-13:0/i-16:0/i-19:0); Coenzyme A; Cytidine monophosphate; Cytidine triphosphate; Dihydroxyacetone phosphate; Glycerol 3-phosphate; Hydrogen Ion; Isotridecanoyl-CoA; LPA(a-13:0/0:0); NAD; NADH; PA(a-13:0/i-13:0); PG(a-13:0/i-13:0); PGP(a-13:0/i-13:0); Phosphate; Pyrophosphate; Water

References
PMID 16678169, PMID 21173190, PMID 22409430, PMID 18238778, PMID 16460752, PMID 24549054, PMID 7772607, PMID 14702039, PMID 17974005